Metabolic pathways - Weeksella virosa (part 2 of 5)
KEGG pathway wvi01100
Organism: Weeksella virosa (Prokaryotes > Bacteria > Bacteroidota > Weeksella)
Derived from the reference map by orthology, which does not show that the pathway is active here.

## NAD biosynthesis, aspartate => quinolinate => NAD (module M00115, complete in this genome)
5) Deamino-NAD+ <=> NAD+. ATP + Deamino-NAD+ + Ammonia <=> AMP + Diphosphate + NAD+ (R00189, EC 6.3.1.5). Catalysed by NAD+ synthase: Weevi_1286.

## Pentose phosphate pathway, non-oxidative phase, fructose-6P => ribose-5P (module M00007, complete in this genome)
1) D-Fructose 6-phosphate + D-Glyceraldehyde 3-phosphate <=> D-Erythrose 4-phosphate + D-Xylulose 5-phosphate (R01067, EC 2.2.1.1). Catalysed by transketolase: Weevi_0544, Weevi_0546.
2) D-Erythrose 4-phosphate + D-Fructose 6-phosphate <=> Sedoheptulose 7-phosphate + D-Glyceraldehyde 3-phosphate. Sedoheptulose 7-phosphate + D-Glyceraldehyde 3-phosphate <=> D-Erythrose 4-phosphate + D-Fructose 6-phosphate (R08575, EC 2.2.1.2). Catalysed by transaldolase: Weevi_1653.
3) Sedoheptulose 7-phosphate + D-Glyceraldehyde 3-phosphate <=> D-Ribose 5-phosphate + D-Xylulose 5-phosphate (R01641, EC 2.2.1.1). Catalysed by transketolase: Weevi_0544, Weevi_0546.
4) D-Xylulose 5-phosphate <=> D-Ribulose 5-phosphate. D-Ribulose 5-phosphate <=> D-Xylulose 5-phosphate (R01529, EC 5.1.3.1). Catalysed by ribulose-phosphate 3-epimerase: Weevi_1126.
5) D-Ribulose 5-phosphate <=> D-Ribose 5-phosphate. D-Ribose 5-phosphate <=> D-Ribulose 5-phosphate (R01056, EC 5.3.1.6). Catalysed by ribose 5-phosphate isomerase B: Weevi_1017.

## Coenzyme A biosynthesis, pantothenate => CoA (module M00120, complete in this genome)
1) Pantothenate <=> D-4'-Phosphopantothenate. ATP + Pantothenate <=> ADP + D-4'-Phosphopantothenate (R03018, EC 2.7.1.33). Catalysed by type III pantothenate kinase: Weevi_0818.
2) D-4'-Phosphopantothenate <=> (R)-4'-Phosphopantothenoyl-L-cysteine. CTP + D-4'-Phosphopantothenate + L-Cysteine <=> CMP + Diphosphate + (R)-4'-Phosphopantothenoyl-L-cysteine (R04231, EC 6.3.2.5). Catalysed by phosphopantothenoylcysteine decarboxylase / phosphopantothenate---cysteine ligase: Weevi_2008.
3) (R)-4'-Phosphopantothenoyl-L-cysteine <=> Pantetheine 4'-phosphate. (R)-4'-Phosphopantothenoyl-L-cysteine <=> Pantetheine 4'-phosphate + CO2 (R03269, EC 4.1.1.36). Catalysed by phosphopantothenoylcysteine decarboxylase / phosphopantothenate---cysteine ligase: Weevi_2008.
4) Pantetheine 4'-phosphate <=> Dephospho-CoA. ATP + Pantetheine 4'-phosphate <=> Diphosphate + Dephospho-CoA (R03035, EC 2.7.7.3). Catalysed by pantetheine-phosphate adenylyltransferase: Weevi_0508.
5) Dephospho-CoA <=> CoA. ATP + Dephospho-CoA <=> ADP + CoA (R00130, EC 2.7.1.24). Catalysed by dephospho-CoA kinase: Weevi_0676.

## Adenine ribonucleotide biosynthesis, IMP => ADP,ATP (module M00049, complete in this genome)
1) IMP <=> N6-(1,2-Dicarboxyethyl)-AMP. GTP + IMP + L-Aspartate <=> GDP + Orthophosphate + N6-(1,2-Dicarboxyethyl)-AMP (R01135, EC 6.3.4.4). Catalysed by adenylosuccinate synthase: Weevi_0025.
2) N6-(1,2-Dicarboxyethyl)-AMP <=> AMP. N6-(1,2-Dicarboxyethyl)-AMP <=> Fumarate + AMP (R01083, EC 4.3.2.2). Catalysed by adenylosuccinate lyase: Weevi_0027.
3) AMP <=> ADP. ATP + AMP <=> 2 ADP (R00127, EC 2.7.4.3). Catalysed by adenylate kinase: Weevi_1361.
4) ADP <=> ATP. ATP + NDP <=> ADP + Nucleoside triphosphate (R00331, EC 2.7.4.6). Catalysed by nucleoside-diphosphate kinase: Weevi_0643.

## CMP-KDO biosynthesis, ribulose-5P => CMP-KDO (module M00063, complete in this genome)
1) D-Ribulose 5-phosphate <=> D-Arabinose 5-phosphate. D-Arabinose 5-phosphate <=> D-Ribulose 5-phosphate (R01530, EC 5.3.1.13). Catalysed by arabinose-5-phosphate isomerase: Weevi_0635.
2) D-Arabinose 5-phosphate <=> 3-Deoxy-D-manno-octulosonate 8-phosphate. 3-Deoxy-D-manno-octulosonate 8-phosphate + Orthophosphate <=> Phosphoenolpyruvate + D-Arabinose 5-phosphate + H2O (R03254, EC 2.5.1.55). Catalysed by 2-dehydro-3-deoxyphosphooctonate aldolase (KDO 8-P synthase): Weevi_1358.
3) 3-Deoxy-D-manno-octulosonate 8-phosphate <=> 3-Deoxy-D-manno-octulosonate. 3-Deoxy-D-manno-octulosonate 8-phosphate + H2O <=> 3-Deoxy-D-manno-octulosonate + Orthophosphate (R03350, EC 3.1.3.45). Catalysed by 3-deoxy-D-manno-octulosonate 8-phosphate phosphatase (KDO 8-P phosphatase): Weevi_0646.
4) 3-Deoxy-D-manno-octulosonate <=> CMP-3-deoxy-D-manno-octulosonate. CTP + 3-Deoxy-D-manno-octulosonate <=> Diphosphate + CMP-3-deoxy-D-manno-octulosonate (R03351, EC 2.7.7.38). Catalysed by 3-deoxy-manno-octulosonate cytidylyltransferase (CMP-KDO synthetase): Weevi_0774.

## Histidine degradation, histidine => N-formiminoglutamate => glutamate (module M00045, complete in this genome)
1) L-Histidine <=> Urocanate. L-Histidine <=> Urocanate + Ammonia (R01168, EC 4.3.1.3). Catalysed by histidine ammonia-lyase: Weevi_1189.
2) Urocanate <=> 4-Imidazolone-5-propanoate. 4-Imidazolone-5-propanoate <=> Urocanate + H2O (R02914, EC 4.2.1.49). Catalysed by urocanate hydratase: Weevi_0819.
3) 4-Imidazolone-5-propanoate <=> N-Formimino-L-glutamate. 4-Imidazolone-5-propanoate + H2O <=> N-Formimino-L-glutamate (R02288, EC 3.5.2.7). Catalysed by imidazolonepropionase: Weevi_0379.
4) N-Formimino-L-glutamate <=> N-Formyl-L-glutamate. Reaction R02286. No gene is listed for this step.
5) N-Formyl-L-glutamate <=> L-Glutamate. Reaction R00525. No gene is listed for this step.
Alternative to steps 4-5: N-Formimino-L-glutamate <=> L-Glutamate. N-Formimino-L-glutamate + H2O <=> L-Glutamate + Formamide (R02285, EC 3.5.3.8). Catalysed by formiminoglutamase: Weevi_1124.

## Glycine cleavage system (module M00621, complete in this genome)
1) Glycine + Lipoylprotein <=> [Protein]-S8-aminomethyldihydrolipoyllysine + CO2 (R03425, EC 1.4.4.2). Catalysed by glycine cleavage system P protein (glycine dehydrogenase): Weevi_1627.
2) [Protein]-S8-aminomethyldihydrolipoyllysine + Tetrahydrofolate <=> Dihydrolipoylprotein + 5,10-Methylenetetrahydrofolate + Ammonia (R04125, EC 2.1.2.10). Catalysed by glycine cleavage system T protein (aminomethyltransferase): Weevi_0527.
3) Dihydrolipoylprotein <=> Lipoylprotein. Dihydrolipoylprotein + NAD+ <=> Lipoylprotein + NADH + H+ (R03815, EC 1.8.1.4). Catalysed by dihydrolipoyl dehydrogenase: Weevi_1637, Weevi_1659.
4) From the substrate of step 2: Glycine + Tetrahydrofolate <=> Ammonia + 5,10-Methylenetetrahydrofolate. Glycine + Tetrahydrofolate + NAD+ <=> 5,10-Methylenetetrahydrofolate + Ammonia + CO2 + NADH + H+ (R01221, EC 1.4.1.27). Catalysed by glycine cleavage system P protein (glycine dehydrogenase): Weevi_1627; dihydrolipoyl dehydrogenase: Weevi_1637, Weevi_1659; glycine cleavage system T protein (aminomethyltransferase): Weevi_0527; glycine cleavage system H protein: Weevi_0822.

## Fatty acid biosynthesis, initiation (module M00082, complete in this genome)
1) Acetyl-CoA <=> Malonyl-CoA. ATP + Acetyl-CoA + HCO3- <=> ADP + Orthophosphate + Malonyl-CoA (R00742, EC 6.4.1.2). Catalysed by acetyl-CoA carboxylase, biotin carboxylase subunit: Weevi_1452; acetyl-CoA carboxylase carboxyl transferase subunit alpha: Weevi_1939; acetyl-CoA carboxylase carboxyl transferase subunit beta: Weevi_0669; acetyl-CoA carboxylase biotin carboxyl carrier protein: Weevi_1451.
2) Malonyl-CoA <=> Malonyl-[acyl-carrier protein]. Malonyl-CoA + Acyl-carrier protein <=> CoA + Malonyl-[acyl-carrier protein] (R01626, EC 2.3.1.39). Catalysed by [acyl-carrier-protein] S-malonyltransferase: Weevi_1976.
3) From the substrate of step 1: Acetyl-CoA <=> Acetyl-[acyl-carrier protein]. Reaction R01624. No gene is listed for this step.
4) Acetyl-[acyl-carrier protein] + Malonyl-[acyl-carrier protein] <=> Acetoacetyl-[acp]. Reaction R04355 (Weevi_1550, Weevi_1562, Weevi_1071, Weevi_1565), as in step 1 of module M00083.
Alternative to steps 3-4: Acetyl-CoA + Malonyl-[acyl-carrier protein] <=> Acetoacetyl-[acp]. Acetyl-CoA + Malonyl-[acyl-carrier protein] <=> Acetoacetyl-[acp] + CoA + CO2 (R10707, EC 2.3.1.180). Catalysed by 3-oxoacyl-[acyl-carrier-protein] synthase III: Weevi_1554, Weevi_1658, Weevi_1790.

## dTDP-L-Rha biosynthesis, Glc-1P => dTDP-L-Rha (module M00793, complete in this genome)
1) D-Glucose 1-phosphate <=> dTDP-glucose. dTTP + D-Glucose 1-phosphate <=> Diphosphate + dTDP-glucose (R02328, EC 2.7.7.24). Catalysed by glucose-1-phosphate thymidylyltransferase: Weevi_0618, Weevi_1147.
2) dTDP-glucose <=> dTDP-4-oxo-6-deoxy-D-glucose. dTDP-glucose <=> dTDP-4-oxo-6-deoxy-D-glucose + H2O (R06513, EC 4.2.1.46). Catalysed by dTDP-glucose 4,6-dehydratase: Weevi_0620.
3) dTDP-4-oxo-6-deoxy-D-glucose <=> dTDP-4-dehydro-beta-L-rhamnose (R06514, EC 5.1.3.13). Catalysed by dTDP-4-dehydrorhamnose 3,5-epimerase: Weevi_1104.
4) dTDP-4-dehydro-beta-L-rhamnose <=> dTDP-L-rhamnose. dTDP-L-rhamnose + NADP+ <=> dTDP-4-dehydro-beta-L-rhamnose + NADPH + H+ (R02777, EC 1.1.1.133). Catalysed by dTDP-4-dehydrorhamnose reductase: Weevi_1103.

## Lipoic acid biosynthesis, plants and bacteria, octanoyl-ACP => dihydrolipoyl-E2/H (module M00881, complete in this genome)
1) Octanoyl-[acp] <=> [Lipoyl-carrier protein E2]-N6-octanoyl-L-lysine. Octanoyl-[acp] + Lipoyl-carrier protein E2 <=> [Lipoyl-carrier protein E2]-N6-octanoyl-L-lysine + Acyl-carrier protein (R12427, EC 2.3.1.181). Catalysed by lipoyl(octanoyl) transferase: Weevi_2076.
2) [Lipoyl-carrier protein E2]-N6-octanoyl-L-lysine <=> Enzyme N6-(dihydrolipoyl)lysine. [Lipoyl-carrier protein E2]-N6-octanoyl-L-lysine + [Fe-S] cluster scaffold protein carrying a [4Fe-4S]2+ cluster + 2 S-Adenosyl-L-methionine + 2 Reduced [2Fe-2S] ferredoxin + 8 H+ <=> Enzyme N6-(dihydrolipoyl)lysine + [Fe-S] cluster scaffold protein + 2 Hydrogen sulfide + 4 Fe2+ + 2 L-Methionine + 2 5'-Deoxyadenosine + 2 Oxidized [2Fe-2S] ferredoxin (R12423, EC 2.8.1.8). Catalysed by lipoyl synthase: Weevi_0513.
3) From the substrate of step 1: Octanoyl-[acp] <=> [Glycine cleavage system H]-N6-octanoyl-L-lysine. Octanoyl-[acp] + Glycine cleavage system H <=> [Glycine cleavage system H]-N6-octanoyl-L-lysine + Acyl-carrier protein (R12428, EC 2.3.1.181). Catalysed by lipoyl(octanoyl) transferase: Weevi_2076.
4) [Glycine cleavage system H]-N6-octanoyl-L-lysine <=> Dihydrolipoylprotein. [Glycine cleavage system H]-N6-octanoyl-L-lysine + [Fe-S] cluster scaffold protein carrying a [4Fe-4S]2+ cluster + 2 S-Adenosyl-L-methionine + 2 Reduced [2Fe-2S] ferredoxin + 8 H+ <=> Dihydrolipoylprotein + [Fe-S] cluster scaffold protein + 2 Hydrogen sulfide + 4 Fe2+ + 2 L-Methionine + 2 5'-Deoxyadenosine + 2 Oxidized [2Fe-2S] ferredoxin (R12424, EC 2.8.1.8). Catalysed by lipoyl synthase: Weevi_0513.

## Thiamine salvage pathway, HMP/HET => TMP (module M00899, complete in this genome)
1) 5-(2-Hydroxyethyl)-4-methylthiazole <=> 4-Methyl-5-(2-phosphooxyethyl)thiazole. ATP + 5-(2-Hydroxyethyl)-4-methylthiazole <=> ADP + 4-Methyl-5-(2-phosphooxyethyl)thiazole (R04448, EC 2.7.1.50). Catalysed by hydroxyethylthiazole kinase: Weevi_1391.
2) New starting compound: 4-Amino-5-hydroxymethyl-2-methylpyrimidine <=> 4-Amino-2-methyl-5-(phosphooxymethyl)pyrimidine. ATP + 4-Amino-5-hydroxymethyl-2-methylpyrimidine <=> ADP + 4-Amino-2-methyl-5-(phosphooxymethyl)pyrimidine (R03471, EC 2.7.1.49). Catalysed by hydroxymethylpyrimidine/phosphomethylpyrimidine kinase: Weevi_1389.
3) 4-Amino-2-methyl-5-(phosphooxymethyl)pyrimidine <=> 4-Amino-5-hydroxymethyl-2-methylpyrimidine diphosphate. ATP + 4-Amino-2-methyl-5-(phosphooxymethyl)pyrimidine <=> ADP + 4-Amino-5-hydroxymethyl-2-methylpyrimidine diphosphate (R04509, EC 2.7.4.7). Catalysed by hydroxymethylpyrimidine/phosphomethylpyrimidine kinase: Weevi_1389.
4) 4-Amino-5-hydroxymethyl-2-methylpyrimidine diphosphate + 4-Methyl-5-(2-phosphooxyethyl)thiazole <=> Thiamin monophosphate. 4-Amino-5-hydroxymethyl-2-methylpyrimidine diphosphate + 4-Methyl-5-(2-phosphooxyethyl)thiazole <=> Diphosphate + Thiamin monophosphate (R03223, EC 2.5.1.3). Catalysed by thiamine-phosphate pyrophosphorylase: Weevi_1390.

## UDP-GalNAcA biosynthesis, UDP-GlcNAc => UDP-GalNAcA (module M01036, complete in this genome)
1) UDP-N-acetyl-alpha-D-glucosamine <=> UDP-N-acetyl-2-amino-2-deoxy-D-glucuronate. UDP-N-acetyl-alpha-D-glucosamine + 2 NAD+ + H2O <=> UDP-N-acetyl-2-amino-2-deoxy-D-glucuronate + 2 NADH + 2 H+ (R00421, EC 1.1.1.136). Catalysed by UDP-N-acetyl-D-glucosamine/UDP-N-acetyl-D-galactosamine dehydrogenase: Weevi_0962.
2) UDP-N-acetyl-2-amino-2-deoxy-D-glucuronate <=> UDP-N-acetyl-D-galactosaminuronic acid (R08706, EC 5.1.3.45). Catalysed by UDP-N-acetylglucosamine/UDP-N-acetyl-alpha-D-glucosaminouronate 4-epimerase: Weevi_0963.
3) From the substrate of step 1: UDP-N-acetyl-alpha-D-glucosamine <=> UDP-N-acetyl-D-galactosamine (R00418, EC 5.1.3.7). Catalysed by UDP-N-acetylglucosamine/UDP-N-acetyl-alpha-D-glucosaminouronate 4-epimerase: Weevi_0963.
4) UDP-N-acetyl-D-galactosamine <=> UDP-N-acetyl-D-galactosaminuronic acid. UDP-N-acetyl-D-galactosamine + 2 NAD+ + H2O <=> UDP-N-acetyl-D-galactosaminuronic acid + 2 NADH + 2 H+ (R06894, EC 1.1.1.-). Catalysed by UDP-N-acetyl-D-glucosamine/UDP-N-acetyl-D-galactosamine dehydrogenase: Weevi_0962.

## C10-C20 isoprenoid biosynthesis, bacteria (module M00364, complete in this genome)
1) Dimethylallyl diphosphate + Isopentenyl diphosphate <=> Geranyl diphosphate. Dimethylallyl diphosphate + Isopentenyl diphosphate <=> Diphosphate + Geranyl diphosphate (R01658, EC 2.5.1.1). Catalysed by geranylgeranyl diphosphate synthase, type II: Weevi_2045.
2) Geranyl diphosphate + Isopentenyl diphosphate <=> trans,trans-Farnesyl diphosphate. Geranyl diphosphate + Isopentenyl diphosphate <=> Diphosphate + trans,trans-Farnesyl diphosphate (R02003, EC 2.5.1.10). Catalysed by geranylgeranyl diphosphate synthase, type II: Weevi_2045.
3) trans,trans-Farnesyl diphosphate + Isopentenyl diphosphate <=> Geranylgeranyl diphosphate. trans,trans-Farnesyl diphosphate + Isopentenyl diphosphate <=> Diphosphate + Geranylgeranyl diphosphate (R02061, EC 2.5.1.29). Catalysed by geranylgeranyl diphosphate synthase, type II: Weevi_2045.

## Phosphatidylethanolamine (PE) biosynthesis, PA => PS => PE (module M00093, complete in this genome)
1) Phosphatidate <=> CDP-diacylglycerol. CTP + Phosphatidate <=> Diphosphate + CDP-diacylglycerol (R01799, EC 2.7.7.41). Catalysed by phosphatidate cytidylyltransferase: Weevi_0537.
2) CDP-diacylglycerol <=> Phosphatidylserine. CDP-diacylglycerol + L-Serine <=> CMP + Phosphatidylserine (R01800, EC 2.7.8.8). Catalysed by CDP-diacylglycerol---serine O-phosphatidyltransferase: Weevi_0179.
3) Phosphatidylserine <=> Phosphatidylethanolamine. Phosphatidylserine <=> Phosphatidylethanolamine + CO2 (R02055, EC 4.1.1.65). Catalysed by phosphatidylserine decarboxylase: Weevi_0538.

## GDP-Man biosynthesis, Fru-6P => GDP-Man (module M01000, complete in this genome)
1) D-Fructose 6-phosphate <=> D-Mannose 6-phosphate. D-Mannose 6-phosphate <=> D-Fructose 6-phosphate (R00772, EC 5.3.1.8). Catalysed by mannose-6-phosphate isomerase: Weevi_0965.
2) D-Mannose 6-phosphate <=> D-Mannose 1-phosphate (R01818, EC 5.4.2.8). Catalysed by phosphomannomutase: Weevi_0589.
3) D-Mannose 1-phosphate <=> GDP-mannose. GTP + D-Mannose 1-phosphate <=> Diphosphate + GDP-mannose (R00885, EC 2.7.7.13). Catalysed by mannose-1-phosphate guanylyltransferase: Weevi_1896; mannose-1-phosphate guanylyltransferase: Weevi_1230.

## Cysteine biosynthesis, serine => cysteine (module M00021, complete in this genome)
1) L-Serine <=> O-Acetyl-L-serine. L-Serine + Acetyl-CoA <=> O-Acetyl-L-serine + CoA (R00586, EC 2.3.1.30). Catalysed by serine O-acetyltransferase: Weevi_1309.
2) O-Acetyl-L-serine + Hydrogen sulfide <=> L-Cysteine. O-Acetyl-L-serine + Hydrogen sulfide <=> L-Cysteine + Acetate (R00897, EC 2.5.1.47). Catalysed by cysteine synthase: Weevi_1308.

## Proline degradation, proline => glutamate (module M00970, complete in this genome)
1) L-Proline <=> (S)-1-Pyrroline-5-carboxylate. L-Proline + Quinone <=> (S)-1-Pyrroline-5-carboxylate + Hydroquinone (R01253, EC 1.5.5.2). Catalysed by proline dehydrogenase: Weevi_0393.
2) (S)-1-Pyrroline-5-carboxylate <=> L-Glutamate 5-semialdehyde. L-Glutamate 5-semialdehyde <=> (S)-1-Pyrroline-5-carboxylate + H2O (R03314). Non-enzymatic.
3) L-Glutamate 5-semialdehyde <=> L-Glutamate. L-Glutamate 5-semialdehyde + NADP+ + H2O <=> L-Glutamate + NADPH + H+ (R13148, EC 1.2.1.88). Catalysed by 1-pyrroline-5-carboxylate dehydrogenase: Weevi_0733.

## UDP-GlcA/GalA biosynthesis, UDP-Glc => UDP-GlcA => UDP-GalA (module M00999, complete in this genome)
1) UDP-glucose <=> UDP-glucuronate. UDP-glucose + H2O + 2 NAD+ <=> UDP-glucuronate + 2 NADH + 2 H+ (R00286, EC 1.1.1.22). Catalysed by UDPglucose 6-dehydrogenase: Weevi_0961.
2) UDP-glucuronate <=> UDP-D-galacturonate (R01385, EC 5.1.3.6). Catalysed by UDP-glucuronate 4-epimerase: Weevi_0960.

## Tetrahydrofolate biosynthesis, GTP => THF (module M00126, partly present)
1) GTP <=> Formamidopyrimidine nucleoside triphosphate. GTP + H2O <=> Formamidopyrimidine nucleoside triphosphate (R00428, EC 3.5.4.16). Catalysed by GTP cyclohydrolase IA: Weevi_1190.
2) Formamidopyrimidine nucleoside triphosphate <=> 2,5-Diaminopyrimidine nucleoside triphosphate. Formamidopyrimidine nucleoside triphosphate + H2O <=> 2,5-Diaminopyrimidine nucleoside triphosphate + Formate (R05046, EC 3.5.4.16). Catalysed by GTP cyclohydrolase IA: Weevi_1190.
3) 2,5-Diaminopyrimidine nucleoside triphosphate <=> 2,5-Diamino-6-(5'-triphosphoryl-3',4'-trihydroxy-2'-oxopentyl)-amino-4-oxopyrimidine (R05048, EC 3.5.4.16). Catalysed by GTP cyclohydrolase IA: Weevi_1190.
4) 2,5-Diamino-6-(5'-triphosphoryl-3',4'-trihydroxy-2'-oxopentyl)-amino-4-oxopyrimidine <=> 7,8-Dihydroneopterin 3'-triphosphate. 7,8-Dihydroneopterin 3'-triphosphate + H2O <=> 2,5-Diamino-6-(5'-triphosphoryl-3',4'-trihydroxy-2'-oxopentyl)-amino-4-oxopyrimidine (R04639, EC 3.5.4.16). Catalysed by GTP cyclohydrolase IA: Weevi_1190.
5) 7,8-Dihydroneopterin 3'-triphosphate <=> Dihydroneopterin phosphate. Reaction R04638. No gene is listed for this step.
6) Dihydroneopterin phosphate <=> 7,8-Dihydroneopterin. Reaction R04621. No gene is listed for this step.
7) 7,8-Dihydroneopterin <=> 6-(Hydroxymethyl)-7,8-dihydropterin. 7,8-Dihydroneopterin <=> Glycolaldehyde + 6-(Hydroxymethyl)-7,8-dihydropterin (R03504, EC 4.1.2.25). Catalysed by 7,8-dihydroneopterin aldolase/epimerase/oxygenase: Weevi_1088.
8) 6-(Hydroxymethyl)-7,8-dihydropterin <=> 6-Hydroxymethyl-7,8-dihydropterin diphosphate. ATP + 6-(Hydroxymethyl)-7,8-dihydropterin <=> AMP + 6-Hydroxymethyl-7,8-dihydropterin diphosphate (R03503, EC 2.7.6.3). Catalysed by 2-amino-4-hydroxy-6-hydroxymethyldihydropteridine diphosphokinase: Weevi_1465.
9) From the product of step 7: 6-(Hydroxymethyl)-7,8-dihydropterin <=> Dihydropteroate. 6-(Hydroxymethyl)-7,8-dihydropterin + 4-Aminobenzoate <=> Dihydropteroate + H2O (R03066, EC 2.5.1.15). Catalysed by dihydropteroate synthase: Weevi_1503.
10) From the product of step 8: 6-Hydroxymethyl-7,8-dihydropterin diphosphate <=> Dihydropteroate. 6-Hydroxymethyl-7,8-dihydropterin diphosphate + 4-Aminobenzoate <=> Diphosphate + Dihydropteroate (R03067, EC 2.5.1.15). Catalysed by dihydropteroate synthase: Weevi_1503.
11) Dihydropteroate <=> Dihydrofolate. ATP + Dihydropteroate + L-Glutamate <=> ADP + Orthophosphate + Dihydrofolate (R02237, EC 6.3.2.12, 6.3.2.17). Catalysed by dihydrofolate synthase / folylpolyglutamate synthase: Weevi_1305.
12) Dihydrofolate <=> Tetrahydrofolate. Tetrahydrofolate + NAD+ <=> Dihydrofolate + NADH + H+ (R00936, EC 1.5.1.3). Catalysed by dihydrofolate reductase: Weevi_0641. Alternatively: Tetrahydrofolate + NADP+ <=> Dihydrofolate + NADPH + H+ (R00939, EC 1.5.1.3). Catalysed by dihydrofolate reductase: Weevi_0641.

## KDO2-lipid A biosynthesis, Raetz pathway, LpxL-LpxM type (module M00060, partly present)
1) UDP-N-acetyl-alpha-D-glucosamine <=> UDP-3-O-(3-hydroxytetradecanoyl)-N-acetylglucosamine. (3R)-3-Hydroxytetradecanoyl-[acyl-carrier protein] + UDP-N-acetyl-alpha-D-glucosamine <=> Acyl-carrier protein + UDP-3-O-(3-hydroxytetradecanoyl)-N-acetylglucosamine (R04567, EC 2.3.1.129). Catalysed by UDP-N-acetylglucosamine acyltransferase: Weevi_0499.
2) UDP-3-O-(3-hydroxytetradecanoyl)-N-acetylglucosamine <=> UDP-3-O-(3-hydroxytetradecanoyl)-D-glucosamine. UDP-3-O-(3-hydroxytetradecanoyl)-N-acetylglucosamine + H2O <=> UDP-3-O-(3-hydroxytetradecanoyl)-D-glucosamine + Acetate (R04587, EC 3.5.1.108). Catalysed by UDP-3-O-[3-hydroxymyristoyl] N-acetylglucosamine deacetylase / 3-hydroxyacyl-[acyl-carrier-protein] dehydratase: Weevi_0500.
3) UDP-3-O-(3-hydroxytetradecanoyl)-D-glucosamine <=> UDP-2,3-bis(3-hydroxytetradecanoyl)glucosamine. UDP-3-O-(3-hydroxytetradecanoyl)-D-glucosamine + (3R)-3-Hydroxytetradecanoyl-[acyl-carrier protein] <=> UDP-2,3-bis(3-hydroxytetradecanoyl)glucosamine + Acyl-carrier protein (R04550, EC 2.3.1.191). Catalysed by UDP-3-O-[3-hydroxymyristoyl] glucosamine N-acyltransferase: Weevi_0497, Weevi_0501.
4) UDP-2,3-bis(3-hydroxytetradecanoyl)glucosamine <=> Lipid X. UDP-2,3-bis(3-hydroxytetradecanoyl)glucosamine + H2O <=> UMP + Lipid X (R04549, EC 3.6.1.54). Catalysed by UDP-2,3-diacylglucosamine hydrolase: Weevi_0990.
5) UDP-2,3-bis(3-hydroxytetradecanoyl)glucosamine + Lipid X <=> Lipid A disaccharide. UDP-2,3-bis(3-hydroxytetradecanoyl)glucosamine + Lipid X <=> UDP + Lipid A disaccharide (R04606, EC 2.4.1.182). Catalysed by lipid-A-disaccharide synthase: Weevi_0794.
6) Lipid A disaccharide <=> 2,3,2'3'-Tetrakis(3-hydroxytetradecanoyl)-D-glucosaminyl-1,6-beta-D-glucosamine 1,4'-bisphosphate. ATP + Lipid A disaccharide <=> ADP + 2,3,2'3'-Tetrakis(3-hydroxytetradecanoyl)-D-glucosaminyl-1,6-beta-D-glucosamine 1,4'-bisphosphate (R04657, EC 2.7.1.130). Catalysed by tetraacyldisaccharide 4'-kinase: Weevi_1695.
7) 2,3,2'3'-Tetrakis(3-hydroxytetradecanoyl)-D-glucosaminyl-1,6-beta-D-glucosamine 1,4'-bisphosphate <=> 3-Deoxy-D-manno-octulosonyl-lipid IV(A). 2,3,2'3'-Tetrakis(3-hydroxytetradecanoyl)-D-glucosaminyl-1,6-beta-D-glucosamine 1,4'-bisphosphate + CMP-3-deoxy-D-manno-octulosonate <=> 3-Deoxy-D-manno-octulosonyl-lipid IV(A) + CMP (R04658, EC 2.4.99.12). Catalysed by 3-deoxy-D-manno-octulosonic-acid transferase: Weevi_0517.
8) 3-Deoxy-D-manno-octulosonyl-lipid IV(A) <=> KDO2-lipid IVA. 3-Deoxy-D-manno-octulosonyl-lipid IV(A) + CMP-3-deoxy-D-manno-octulosonate <=> KDO2-lipid IVA + CMP (R05074, EC 2.4.99.13). Catalysed by 3-deoxy-D-manno-octulosonic-acid transferase: Weevi_0517.
9) KDO2-lipid IVA <=> Lauroyl-KDO2-lipid IV(A). Dodecanoyl-[acyl-carrier protein] + KDO2-lipid IVA <=> Lauroyl-KDO2-lipid IV(A) + Acyl-carrier protein (R05146, EC 2.3.1.241). Catalysed by Kdo2-lipid IVA lauroyltransferase/acyltransferase: Weevi_0624.
10) Lauroyl-KDO2-lipid IV(A) <=> KDO2-lipid A. Reaction R05075. No gene is listed for this step.

## Glycolysis (Embden-Meyerhof pathway), glucose => pyruvate (module M00001, partly present)
1) alpha-D-Glucose <=> alpha-D-Glucose 6-phosphate. Reaction R01786 or R02189 or R09085. No gene is listed for this step.
2) alpha-D-Glucose 6-phosphate <=> D-Fructose 6-phosphate (R13199, EC 5.3.1.9). Catalysed by glucose-6-phosphate isomerase: Weevi_0849.
3) D-Fructose 6-phosphate <=> D-Fructose 1,6-bisphosphate. ATP + D-Fructose 6-phosphate <=> ADP + D-Fructose 1,6-bisphosphate (R00756, EC 2.7.1.11). Catalysed by 6-phosphofructokinase 1: Weevi_1531.
4) D-Fructose 1,6-bisphosphate <=> Glycerone phosphate + D-Glyceraldehyde 3-phosphate. Reaction R01068 (Weevi_0668), as in step 7 of module M00003.
5) Glycerone phosphate <=> D-Glyceraldehyde 3-phosphate. Reaction R01015 (Weevi_1499), as in step 6 of module M00003.
6) D-Glyceraldehyde 3-phosphate <=> 3-Phospho-D-glyceroyl phosphate. Reaction R01061 (Weevi_1166, Weevi_1530), as in step 5 of module M00003.
7) 3-Phospho-D-glyceroyl phosphate <=> 3-Phospho-D-glycerate. Reaction R01512 (Weevi_1018), as in step 4 of module M00003.
8) 3-Phospho-D-glycerate <=> 2-Phospho-D-glycerate. Reaction R01518 (Weevi_0633), as in step 3 of module M00003.
9) 2-Phospho-D-glycerate <=> Phosphoenolpyruvate. Reaction R00658 (Weevi_1513), as in step 2 of module M00003.
10) Phosphoenolpyruvate <=> Pyruvate. ATP + Pyruvate <=> ADP + Phosphoenolpyruvate (R00200, EC 2.7.1.40). Catalysed by pyruvate kinase: Weevi_1068.

## Riboflavin biosynthesis, plants and bacteria, GTP => riboflavin/FMN/FAD (module M00125, partly present)
1) GTP <=> 2,5-Diamino-6-(5-phospho-D-ribosylamino)pyrimidin-4(3H)-one. GTP + 4 H2O <=> Formate + 2,5-Diamino-6-(5-phospho-D-ribosylamino)pyrimidin-4(3H)-one + 2 Orthophosphate (R00425, EC 3.5.4.25). Catalysed by 3,4-dihydroxy 2-butanone 4-phosphate synthase / GTP cyclohydrolase II: Weevi_0761.
2) 2,5-Diamino-6-(5-phospho-D-ribosylamino)pyrimidin-4(3H)-one <=> 5-Amino-6-(5'-phosphoribosylamino)uracil. 2,5-Diamino-6-(5-phospho-D-ribosylamino)pyrimidin-4(3H)-one + H2O <=> 5-Amino-6-(5'-phosphoribosylamino)uracil + Ammonia (R03459, EC 3.5.4.26). Catalysed by diaminohydroxyphosphoribosylaminopyrimidine deaminase / 5-amino-6-(5-phosphoribosylamino)uracil reductase: Weevi_0204.
3) 5-Amino-6-(5'-phosphoribosylamino)uracil <=> 5-Amino-6-(5'-phospho-D-ribitylamino)uracil. 5-Amino-6-(5'-phospho-D-ribitylamino)uracil + NADP+ <=> 5-Amino-6-(5'-phosphoribosylamino)uracil + NADPH + H+ (R03458, EC 1.1.1.193). Catalysed by diaminohydroxyphosphoribosylaminopyrimidine deaminase / 5-amino-6-(5-phosphoribosylamino)uracil reductase: Weevi_0204.
4) 5-Amino-6-(5'-phospho-D-ribitylamino)uracil <=> 5-Amino-6-(1-D-ribitylamino)uracil. Reaction R07280. No gene is listed for this step.
5) New starting compound: D-Ribulose 5-phosphate <=> L-3,4-Dihydroxybutan-2-one 4-phosphate. D-Ribulose 5-phosphate <=> L-3,4-Dihydroxybutan-2-one 4-phosphate + Formate (R07281, EC 4.1.99.12). Catalysed by 3,4-dihydroxy 2-butanone 4-phosphate synthase / GTP cyclohydrolase II: Weevi_0761.
6) 5-Amino-6-(1-D-ribitylamino)uracil + L-3,4-Dihydroxybutan-2-one 4-phosphate <=> 6,7-Dimethyl-8-(D-ribityl)lumazine. 5-Amino-6-(1-D-ribitylamino)uracil + L-3,4-Dihydroxybutan-2-one 4-phosphate <=> 6,7-Dimethyl-8-(D-ribityl)lumazine + 2 H2O + Orthophosphate (R04457, EC 2.5.1.78). Catalysed by 6,7-dimethyl-8-ribityllumazine synthase: Weevi_1236.
7) 6,7-Dimethyl-8-(D-ribityl)lumazine <=> Riboflavin. 2 6,7-Dimethyl-8-(D-ribityl)lumazine <=> Riboflavin + 5-Amino-6-(1-D-ribitylamino)uracil (R00066, EC 2.5.1.9). Catalysed by riboflavin synthase: Weevi_1076.
8) Riboflavin <=> FMN. ATP + Riboflavin <=> ADP + FMN (R00549, EC 2.7.1.26). Catalysed by riboflavin kinase / FMN adenylyltransferase: Weevi_0877.
9) FMN <=> FAD. ATP + FMN <=> Diphosphate + FAD (R00161, EC 2.7.7.2). Catalysed by riboflavin kinase / FMN adenylyltransferase: Weevi_0877.

## Lysine biosynthesis, succinyl-DAP pathway, aspartate => lysine (module M00016, partly present)
1) L-Aspartate <=> 4-Phospho-L-aspartate. ATP + L-Aspartate <=> ADP + 4-Phospho-L-aspartate (R00480, EC 2.7.2.4). Catalysed by aspartate kinase: Weevi_1140.
2) 4-Phospho-L-aspartate <=> L-Aspartate 4-semialdehyde. L-Aspartate 4-semialdehyde + Orthophosphate + NADP+ <=> 4-Phospho-L-aspartate + NADPH + H+ (R02291, EC 1.2.1.11). Catalysed by aspartate-semialdehyde dehydrogenase: Weevi_1032.
3) L-Aspartate 4-semialdehyde <=> (2S,4S)-4-Hydroxy-2,3,4,5-tetrahydrodipicolinate. L-Aspartate 4-semialdehyde + Pyruvate <=> (2S,4S)-4-Hydroxy-2,3,4,5-tetrahydrodipicolinate + H2O (R10147, EC 4.3.3.7). Catalysed by 4-hydroxy-tetrahydrodipicolinate synthase: Weevi_2012.
4) (2S,4S)-4-Hydroxy-2,3,4,5-tetrahydrodipicolinate <=> 2,3,4,5-Tetrahydrodipicolinate. 2,3,4,5-Tetrahydrodipicolinate + NAD+ + H2O <=> (2S,4S)-4-Hydroxy-2,3,4,5-tetrahydrodipicolinate + NADH + H+ (R04198, EC 1.17.1.8). Catalysed by 4-hydroxy-tetrahydrodipicolinate reductase: Weevi_2095. Alternatively: 2,3,4,5-Tetrahydrodipicolinate + NADP+ + H2O <=> (2S,4S)-4-Hydroxy-2,3,4,5-tetrahydrodipicolinate + NADPH + H+ (R04199, EC 1.17.1.8). Catalysed by 4-hydroxy-tetrahydrodipicolinate reductase: Weevi_2095.
5) 2,3,4,5-Tetrahydrodipicolinate <=> N-Succinyl-2-L-amino-6-oxoheptanedioate. Succinyl-CoA + 2,3,4,5-Tetrahydrodipicolinate + H2O <=> CoA + N-Succinyl-2-L-amino-6-oxoheptanedioate (R04365, EC 2.3.1.117). Catalysed by 2,3,4,5-tetrahydropyridine-2,6-dicarboxylate N-succinyltransferase: Weevi_1918.
6) N-Succinyl-2-L-amino-6-oxoheptanedioate <=> N-Succinyl-LL-2,6-diaminoheptanedioate. N-Succinyl-LL-2,6-diaminoheptanedioate + 2-Oxoglutarate <=> N-Succinyl-2-L-amino-6-oxoheptanedioate + L-Glutamate (R04475, EC 2.6.1.17). Catalysed by acetylornithine/N-succinyldiaminopimelate aminotransferase: Weevi_0301, Weevi_2085.
7) N-Succinyl-LL-2,6-diaminoheptanedioate <=> LL-2,6-Diaminoheptanedioate. Reaction R02734. No gene is listed for this step.
8) LL-2,6-Diaminoheptanedioate <=> meso-2,6-Diaminoheptanedioate (R02735, EC 5.1.1.7). Catalysed by diaminopimelate epimerase: Weevi_0713.
9) meso-2,6-Diaminoheptanedioate <=> L-Lysine. Reaction R00451. No gene is listed for this step.

## Pimeloyl-ACP biosynthesis, BioC-BioH pathway, malonyl-ACP => pimeloyl-ACP (module M00572, partly present)
1) Malonyl-[acyl-carrier protein] <=> Malonyl-[acp] methyl ester. Reaction R09543. No gene is listed for this step.
2) Malonyl-[acp] methyl ester <=> 3-Ketoglutaryl-[acp] methyl ester. Malonyl-[acp] methyl ester + Malonyl-[acyl-carrier protein] <=> 3-Ketoglutaryl-[acp] methyl ester + CO2 + Acyl-carrier protein (R10115, EC 2.3.1.179, 2.3.1.41). Catalysed by 3-oxoacyl-[acyl-carrier-protein] synthase I: Weevi_1550, Weevi_1562; 3-oxoacyl-[acyl-carrier-protein] synthase II: Weevi_1071, Weevi_1565.
3) 3-Ketoglutaryl-[acp] methyl ester <=> 3-Hydroxyglutaryl-[acp] methyl ester. 3-Ketoglutaryl-[acp] methyl ester + NADPH + H+ <=> 3-Hydroxyglutaryl-[acp] methyl ester + NADP+ (R10116, EC 1.1.1.100). Catalysed by 3-oxoacyl-[acyl-carrier protein] reductase: Weevi_0015, Weevi_1549.
4) 3-Hydroxyglutaryl-[acp] methyl ester <=> Enoylglutaryl-[acp] methyl ester. 3-Hydroxyglutaryl-[acp] methyl ester <=> Enoylglutaryl-[acp] methyl ester + H2O (R10117, EC 4.2.1.59). Catalysed by 3-hydroxyacyl-[acyl-carrier-protein] dehydratase: Weevi_1569.
5) Enoylglutaryl-[acp] methyl ester <=> Glutaryl-[acp] methyl ester. Enoylglutaryl-[acp] methyl ester + NADPH + H+ <=> Glutaryl-[acp] methyl ester + NADP+ (R10118, EC 1.3.1.10). Catalysed by enoyl-[acyl-carrier protein] reductase I: Weevi_0442.
6) Glutaryl-[acp] methyl ester <=> 3-Ketopimeloyl-[acp] methyl ester. Glutaryl-[acp] methyl ester + Malonyl-[acyl-carrier protein] <=> 3-Ketopimeloyl-[acp] methyl ester + CO2 + Acyl-carrier protein (R10119, EC 2.3.1.179, 2.3.1.41). Catalysed by 3-oxoacyl-[acyl-carrier-protein] synthase I: Weevi_1550, Weevi_1562; 3-oxoacyl-[acyl-carrier-protein] synthase II: Weevi_1071, Weevi_1565.
